Cardiolipin Biosynthesis CL(i-16:0/i-16:0/a-21:0/23:0) (SMP0450155, PW467297)

Organism: Homo sapiens
Category: Metabolite Pathway / Metabolic

Description
Cardiolipin (CL) is an important component of the inner mitochondrial membrane where it constitutes about 20% of the total lipid composition. It is essential for the optimal function of numerous enzymes that are involved in mitochondrial energy metabolism (Wikipedia). Cardiolipin biosynthesis occurs mainly in the mitochondria, but there also exists an alternative synthesis route for CDP-diacylglycerol that takes place in the endoplasmic reticulum. This second route may supplement this pathway. All membrane-localized enzymes are coloured dark green in the image. First, dihydroxyacetone phosphate (or glycerone phosphate) from glycolysis is used by the cytosolic enzyme glycerol-3-phosphate dehydrogenase [NAD(+)] to synthesize sn-glycerol 3-phosphate. Second, the mitochondrial outer membrane enzyme glycerol-3-phosphate acyltransferase esterifies an acyl-group to the sn-1 position of sn-glycerol 3-phosphate to form 1-acyl-sn-glycerol 3-phosphate (lysophosphatidic acid or LPA). Third, the enzyme 1-acyl-sn-glycerol-3-phosphate acyltransferase converts LPA into phosphatidic acid (PA or 1,2-diacyl-sn-glycerol 3-phosphate) by esterifying an acyl-group to the sn-2 position of the glycerol backbone. PA is then transferred to the inner mitochondrial membrane to continue cardiolipin synthesis. Fourth, magnesium-dependent phosphatidate cytidylyltransferase catalyzes the conversion of PA into CDP-diacylglycerol. Fifth, CDP-diacylglycerol--glycerol-3-phosphate 3-phosphatidyltransferase synthesizes phosphatidylglycerophosphate (PGP). Sixth, phosphatidylglycerophosphatase and protein-tyrosine phosphatase dephosphorylates PGP to form phosphatidylglycerol (PG). Last, cardiolipin synthase catalyzes the synthesis of cardiolipin by transferring a phosphatidyl group from a second CDP-diacylglycerol to PG. It requires a divalent metal cation cofactor.

Reactions among these elements
1. Dihydroxyacetone phosphate + NADH => Glycerol 3-phosphate + NAD; catalyst: Glycerol-3-phosphate dehydrogenase [NAD(+)], cytoplasmic (GPD1)

Proteins
Glycerol-3-phosphate dehydrogenase [NAD(+)], cytoplasmic (GPD1, P21695); 1-Acyl-sn-glycerol-3-phosphate acyltransferase epsilon (AGPAT5, Q9NUQ2); Phosphatidate cytidylyltransferase 2 (CDS2, O95674); CDP-diacylglycerol--glycerol-3-phosphate 3-phosphatidyltransferase, mitochondrial (PGS1, Q32NB8); Phosphatidylglycerophosphatase and protein-tyrosine phosphatase 1 (PTPMT1, Q8WUK0); Cardiolipin synthase (CRLS1, Q9UJA2); Glycerol-3-phosphate acyltransferase

Genes in the diagram
GPAM

Metabolites
CDP-DG(i-16:0/i-16:0); Coenzyme A; Cytidine monophosphate; Cytidine triphosphate; Dihydroxyacetone phosphate; Glycerol 3-phosphate; Hydrogen Ion; Isohexadecanoyl-CoA; NAD; NADH; PG(16:0/16:0); Phosphate; Pyrophosphate; Water

References
PMID 16678169, PMID 21173190, PMID 22409430, PMID 18238778, PMID 24549054, PMID 7772607, PMID 14702039, PMID 17974005